Isoquinoline alkaloid biosynthesis in Rickettsia japonica (strain ATCC VR-1363 / YH)
Subsystem of Path2Models BMID000000141830, a genome-scale metabolic model of Rickettsia japonica (strain ATCC VR-1363 / YH). It holds 2 reactions and 1 gene.
The model assigns no subsystems; reactions are grouped by the KEGG pathway of their KEGG reaction, so a group may be only a fragment of its pathway. Arrows are two-way because the pipeline did not curate directions.

1. L-tyrosine:2-oxoglutarate aminotransferase, EC 2.6.1.1, 2.6.1.5, 2.6.1.57, 2.6.1.9
   2-oxoglutarate + L-tyrosine zwitterion <=> 3-(4-hydroxyphenyl)pyruvate + L-glutamate  (intracellular)
   Genes: RJP_RS00675 [RJP_0091]

2. L-Tyrosine:oxygen oxidoreductase (deaminating), EC 1.4.3.2
   H(+) + H2O + dioxygen + L-tyrosine zwitterion <=> H(+) + NH4(+) + 3-(4-hydroxyphenyl)pyruvate + hydrogen peroxide  (intracellular)
   Genes: RJP_RS00675 [RJP_0091]